Transport, extracellular in an organism or community that the file does not name
Subsystem of iCTH665 (maranasgroup/iCTH669), a genome-scale metabolic model of an organism or community that the file does not name. It holds 8 reactions and 15 genes.
The model file names no subsystems; reactions are grouped by the subsystem or pathway that their identifiers have in BiGG, VMH, KEGG or MetaCyc, so a group may be only a fragment of its pathway.

1. H2O transport via diffusion (H2Ot)
   H2O_e [extracellular space] <=> H2O_c [cytosol]

2. ATPase (ATPS), EC 3.6.1.3, 3.6.1.5, 3.6.1.8, 3.6.1.15, 7.1.2.2
   ATP_c [cytosol] + H2O_c [cytosol] + H plus c [cytosol] => ADP_c [cytosol] + 2 H plus e [extracellular space] + Phosphate_c [cytosol]
   Genes: GenBank_ATP_synthase_F1,_alpha_subunit_Clo1313_0193 or GenBank_ATP_synthase_F1,_beta_subunit_Clo1313_0195 or GenBank_H+transporting_two__sector_ATPase_alpha/beta_subunit_central_region_Clo1313_2940 or GenBank_V__type_ATPase_116_kDa_subunit_Clo1313_2935 or GenBank_H+transporting_two__sector_ATPase_E_subunit_Clo1313_2937 or GenBank_H+transporting_two__sector_ATPase_alpha/beta_subunit_central_region_Clo1313_2941 or GenBank_non__canonical_purine_NTP_pyrophosphatase,_rdgB/HAM1_family_Clo1313_2044 or GenBank_hypothetical_protein_Clo1313_2934 or GenBank_ATPase_associated_with_various_cellular_activities_AAA_3_Clo1313_1159 or GenBank_GTP__binding_protein_YchF_Clo1313_1342 or GenBank_ATPase_associated_with_various_cellular_activities_AAA_3_Clo1313_1076 or GenBank_AAA_ATPase_central_domain_protein_Clo1313_2950 or GenBank_ATPase_associated_with_various_cellular_activities_AAA_3_Clo1313_1976
   Rhea 13065, 13066, 13067, 13068, 20852, 20853, 20854, 20855; KEGG R00086; MetaNetX MNXR892

3. Citrate reversible transport via abc system (CITt2)
   ATP_c [cytosol] + Citrate_c [extracellular space] + H2O_c [cytosol] <=> ADP_c [cytosol] + Citrate_c [cytosol] + H plus c [cytosol] + Phosphate_c [cytosol]
   Genes: GenBank_Citrate_transporter_Clo1313_0682

4. CO2 transporter via diffusion (CO2t)
   CO2_e [extracellular space] <=> CO2_c [cytosol]

5. Isobutyl alcohol transport extracellular (IBUTOHt)
   Isobutyl alcohol c [cytosol] <=> Isobutyl alcohol e [extracellular space]

6. Xylitol transport via passive diffusion (XYLTt)
   Xylitol_e [extracellular space] <=> Xylitol_c [cytosol]

7. Ethanol transport via diffusion (ETOHt)
   Ethanol_c [cytosol] <=> Ethanol_e [extracellular space]

8. sodium/calcium antiport (CAt7r)
   Ca2 plus e [extracellular space] + Na plus c [cytosol] <=> Ca2 plus c [cytosol] + Na plus e [extracellular space]
   Genes: GenBank_sodium/calcium_exchanger_membrane_region_Clo1313_0724
   MetaNetX MNXR96461